Fatty acid metabolism - Bifidobacterium longum subsp. infantis 157F
KEGG pathway blf01212
Organism: Bifidobacterium longum subsp. infantis 157F (Prokaryotes > Bacteria > Actinomycetota > Bifidobacterium)
Projected from a reference pathway through KEGG orthologs, so not all of it need apply to this organism.
Class: Pathway map

Fatty acid biosynthesis, elongation (module M00083, complete in this genome):
Step 1: Acetyl-[acyl-carrier protein] + Malonyl-[acyl-carrier protein] => Acetoacetyl-[acp]. Acetyl-[acyl-carrier protein] + Malonyl-[acyl-carrier protein] <=> Acetoacetyl-[acp] + CO2 + Acyl-carrier protein (R04355, EC 2.3.1.-). Catalysed by fatty acid synthase, bacteria type: BLIF_1803.
Step 2: Acetoacetyl-[acp] => (3R)-3-Hydroxybutanoyl-[acyl-carrier protein]. (3R)-3-Hydroxybutanoyl-[acyl-carrier protein] + NADP+ <=> Acetoacetyl-[acp] + NADPH + H+ (R04533, EC 1.1.1.100, 2.3.1.-). Catalysed by 3-oxoacyl-[acyl-carrier protein] reductase: BLIF_0117; fatty acid synthase, bacteria type: BLIF_1803.
Step 3: (3R)-3-Hydroxybutanoyl-[acyl-carrier protein] => But-2-enoyl-[acyl-carrier protein]. (3R)-3-Hydroxybutanoyl-[acyl-carrier protein] <=> But-2-enoyl-[acyl-carrier protein] + H2O (R04428, EC 2.3.1.-). Catalysed by fatty acid synthase, bacteria type: BLIF_1803.
Step 4: But-2-enoyl-[acyl-carrier protein] => Butyryl-[acp]. Butyryl-[acp] + NAD+ <=> But-2-enoyl-[acyl-carrier protein] + NADH + H+ (R04429, EC 2.3.1.-). Catalysed by fatty acid synthase, bacteria type: BLIF_1803.
Step 5: Butyryl-[acp] + Malonyl-[acyl-carrier protein] => 3-Oxohexanoyl-[acp]. Butyryl-[acp] + Malonyl-[acyl-carrier protein] <=> 3-Oxohexanoyl-[acp] + CO2 + Acyl-carrier protein (R04952, EC 2.3.1.-). Catalysed by fatty acid synthase, bacteria type: BLIF_1803.
Step 6: 3-Oxohexanoyl-[acp] => (3R)-3-Hydroxyhexanoyl-[acyl-carrier protein]. (3R)-3-Hydroxyhexanoyl-[acyl-carrier protein] + NADP+ <=> 3-Oxohexanoyl-[acp] + NADPH + H+ (R04953, EC 1.1.1.100, 2.3.1.-). Catalysed by 3-oxoacyl-[acyl-carrier protein] reductase: BLIF_0117; fatty acid synthase, bacteria type: BLIF_1803.
Step 7: (3R)-3-Hydroxyhexanoyl-[acyl-carrier protein] => trans-Hex-2-enoyl-[acp]. (3R)-3-Hydroxyhexanoyl-[acyl-carrier protein] <=> trans-Hex-2-enoyl-[acp] + H2O (R04954, EC 2.3.1.-). Catalysed by fatty acid synthase, bacteria type: BLIF_1803.
Step 8: trans-Hex-2-enoyl-[acp] => Hexanoyl-[acp]. Hexanoyl-[acp] + NAD+ <=> trans-Hex-2-enoyl-[acp] + NADH + H+ (R04955, EC 2.3.1.-). Catalysed by fatty acid synthase, bacteria type: BLIF_1803.
Step 9: Hexanoyl-[acp] + Malonyl-[acyl-carrier protein] => 3-Oxooctanoyl-[acp]. Hexanoyl-[acp] + Malonyl-[acyl-carrier protein] <=> 3-Oxooctanoyl-[acp] + CO2 + Acyl-carrier protein (R04957, EC 2.3.1.-). Catalysed by fatty acid synthase, bacteria type: BLIF_1803.
Step 10: 3-Oxooctanoyl-[acp] => (3R)-3-Hydroxyoctanoyl-[acyl-carrier protein]. (3R)-3-Hydroxyoctanoyl-[acyl-carrier protein] + NADP+ <=> 3-Oxooctanoyl-[acp] + NADPH + H+ (R04536, EC 1.1.1.100, 2.3.1.-). Catalysed by 3-oxoacyl-[acyl-carrier protein] reductase: BLIF_0117; fatty acid synthase, bacteria type: BLIF_1803.
Step 11: (3R)-3-Hydroxyoctanoyl-[acyl-carrier protein] => trans-Oct-2-enoyl-[acp]. (3R)-3-Hydroxyoctanoyl-[acyl-carrier protein] <=> trans-Oct-2-enoyl-[acp] + H2O (R04537, EC 2.3.1.-). Catalysed by fatty acid synthase, bacteria type: BLIF_1803.
Step 12: trans-Oct-2-enoyl-[acp] => Octanoyl-[acp]. Octanoyl-[acp] + NAD+ <=> trans-Oct-2-enoyl-[acp] + NADH + H+ (R04958, EC 2.3.1.-). Catalysed by fatty acid synthase, bacteria type: BLIF_1803.
Step 13: Octanoyl-[acp] + Malonyl-[acyl-carrier protein] => 3-Oxodecanoyl-[acp]. Octanoyl-[acp] + Malonyl-[acyl-carrier protein] <=> 3-Oxodecanoyl-[acp] + CO2 + Acyl-carrier protein (R04960, EC 2.3.1.-). Catalysed by fatty acid synthase, bacteria type: BLIF_1803.
Step 14: 3-Oxodecanoyl-[acp] => (3R)-3-Hydroxydecanoyl-[acyl-carrier protein]. (3R)-3-Hydroxydecanoyl-[acyl-carrier protein] + NADP+ <=> 3-Oxodecanoyl-[acp] + NADPH (R04534, EC 1.1.1.100, 2.3.1.-). Catalysed by 3-oxoacyl-[acyl-carrier protein] reductase: BLIF_0117; fatty acid synthase, bacteria type: BLIF_1803.
Step 15: (3R)-3-Hydroxydecanoyl-[acyl-carrier protein] => trans-Dec-2-enoyl-[acp]. (3R)-3-Hydroxydecanoyl-[acyl-carrier protein] <=> trans-Dec-2-enoyl-[acp] + H2O (R04535, EC 2.3.1.-). Catalysed by fatty acid synthase, bacteria type: BLIF_1803.
Step 16: trans-Dec-2-enoyl-[acp] => Decanoyl-[acp]. Decanoyl-[acp] + NAD+ <=> trans-Dec-2-enoyl-[acp] + NADH + H+ (R04961, EC 2.3.1.-). Catalysed by fatty acid synthase, bacteria type: BLIF_1803.
Step 17: Decanoyl-[acp] + Malonyl-[acyl-carrier protein] => 3-Oxododecanoyl-[acp]. Decanoyl-[acp] + Malonyl-[acyl-carrier protein] <=> 3-Oxododecanoyl-[acp] + CO2 + Acyl-carrier protein (R04963, EC 2.3.1.-). Catalysed by fatty acid synthase, bacteria type: BLIF_1803.
Step 18: 3-Oxododecanoyl-[acp] => (3R)-3-Hydroxydodecanoyl-[acyl-carrier protein]. (3R)-3-Hydroxydodecanoyl-[acyl-carrier protein] + NADP+ <=> 3-Oxododecanoyl-[acp] + NADPH + H+ (R04964, EC 1.1.1.100, 2.3.1.-). Catalysed by 3-oxoacyl-[acyl-carrier protein] reductase: BLIF_0117; fatty acid synthase, bacteria type: BLIF_1803.
Step 19: (3R)-3-Hydroxydodecanoyl-[acyl-carrier protein] => trans-Dodec-2-enoyl-[acp]. (3R)-3-Hydroxydodecanoyl-[acyl-carrier protein] <=> trans-Dodec-2-enoyl-[acp] + H2O (R04965, EC 2.3.1.-). Catalysed by fatty acid synthase, bacteria type: BLIF_1803.
Step 20: trans-Dodec-2-enoyl-[acp] => Dodecanoyl-[acyl-carrier protein]. Dodecanoyl-[acyl-carrier protein] + NAD+ <=> trans-Dodec-2-enoyl-[acp] + NADH + H+ (R04724, EC 2.3.1.-). Catalysed by fatty acid synthase, bacteria type: BLIF_1803.
Step 21: Dodecanoyl-[acyl-carrier protein] + Malonyl-[acyl-carrier protein] => 3-Oxotetradecanoyl-[acp]. Dodecanoyl-[acyl-carrier protein] + Malonyl-[acyl-carrier protein] <=> 3-Oxotetradecanoyl-[acp] + CO2 + Acyl-carrier protein (R04726, EC 2.3.1.-). Catalysed by fatty acid synthase, bacteria type: BLIF_1803.
Step 22: 3-Oxotetradecanoyl-[acp] => (3R)-3-Hydroxytetradecanoyl-[acyl-carrier protein]. (3R)-3-Hydroxytetradecanoyl-[acyl-carrier protein] + NADP+ <=> 3-Oxotetradecanoyl-[acp] + NADPH + H+ (R04566, EC 1.1.1.100, 2.3.1.-). Catalysed by 3-oxoacyl-[acyl-carrier protein] reductase: BLIF_0117; fatty acid synthase, bacteria type: BLIF_1803.
Step 23: (3R)-3-Hydroxytetradecanoyl-[acyl-carrier protein] => trans-Tetradec-2-enoyl-[acp]. (3R)-3-Hydroxytetradecanoyl-[acyl-carrier protein] <=> trans-Tetradec-2-enoyl-[acp] + H2O (R04568, EC 2.3.1.-). Catalysed by fatty acid synthase, bacteria type: BLIF_1803.
Step 24: trans-Tetradec-2-enoyl-[acp] => Tetradecanoyl-[acp]. Tetradecanoyl-[acp] + NAD+ <=> trans-Tetradec-2-enoyl-[acp] + NADH + H+ (R04966, EC 2.3.1.-). Catalysed by fatty acid synthase, bacteria type: BLIF_1803.
Step 25: Tetradecanoyl-[acp] + Malonyl-[acyl-carrier protein] => 3-Oxohexadecanoyl-[acp]. Tetradecanoyl-[acp] + Malonyl-[acyl-carrier protein] <=> 3-Oxohexadecanoyl-[acp] + CO2 + Acyl-carrier protein (R04968, EC 2.3.1.-). Catalysed by fatty acid synthase, bacteria type: BLIF_1803.
Step 26: 3-Oxohexadecanoyl-[acp] => (3R)-3-Hydroxypalmitoyl-[acyl-carrier protein]. (3R)-3-Hydroxypalmitoyl-[acyl-carrier protein] + NADP+ <=> 3-Oxohexadecanoyl-[acp] + NADPH + H+ (R04543, EC 1.1.1.100, 2.3.1.-). Catalysed by 3-oxoacyl-[acyl-carrier protein] reductase: BLIF_0117; fatty acid synthase, bacteria type: BLIF_1803.
Step 27: (3R)-3-Hydroxypalmitoyl-[acyl-carrier protein] => trans-Hexadec-2-enoyl-[acp]. (3R)-3-Hydroxypalmitoyl-[acyl-carrier protein] <=> trans-Hexadec-2-enoyl-[acp] + H2O (R04544, EC 2.3.1.-). Catalysed by fatty acid synthase, bacteria type: BLIF_1803.
Step 28: trans-Hexadec-2-enoyl-[acp] => Hexadecanoyl-[acp]. Hexadecanoyl-[acp] + NAD+ <=> trans-Hexadec-2-enoyl-[acp] + NADH + H+ (R04969, EC 2.3.1.-). Catalysed by fatty acid synthase, bacteria type: BLIF_1803.

Fatty acid biosynthesis, initiation (module M00082, partly present):
Step 1: Acetyl-CoA => Malonyl-CoA. ATP + Acetyl-CoA + HCO3- <=> ADP + Orthophosphate + Malonyl-CoA (R00742, EC 6.4.1.2). Catalysed by acetyl-CoA/propionyl-CoA/long-chain acyl-CoA carboxylase, biotin carboxylase, biotin carboxyl carrier protein: BLIF_1805.
Step 2: Malonyl-CoA => Malonyl-[acyl-carrier protein]. Malonyl-CoA + Acyl-carrier protein <=> CoA + Malonyl-[acyl-carrier protein] (R01626, EC 2.3.1.-). Catalysed by fatty acid synthase, bacteria type: BLIF_1803.
Step 3: From the substrate of step 1: Acetyl-CoA => Acetyl-[acyl-carrier protein]. Acetyl-CoA + Acyl-carrier protein <=> CoA + Acetyl-[acyl-carrier protein] (R01624, EC 2.3.1.-). Catalysed by fatty acid synthase, bacteria type: BLIF_1803.
Step 4: Acetyl-[acyl-carrier protein] + Malonyl-[acyl-carrier protein] => Acetoacetyl-[acp]. Reaction R04355 (BLIF_1803), as in step 1 of module M00083.

Further reactions:
Hexadecanoic acid => Palmitoyl-CoA. ATP + Hexadecanoic acid + CoA <=> AMP + Palmitoyl-CoA + Diphosphate (R01280, EC 6.2.1.3). Catalysed by long-chain-fatty-acid---CoA ligase: BLIF_0343, BLIF_0797, BLIF_1125, BLIF_1571.
Hexadecanoyl-[acp] => 3-Oxostearoyl-[acp]. Hexadecanoyl-[acp] + Malonyl-[acyl-carrier protein] <=> 3-Oxostearoyl-[acp] + Acyl-carrier protein + CO2 (R07762, EC 2.3.1.-). Catalysed by fatty acid synthase, bacteria type: BLIF_1803.
3-Oxostearoyl-[acp] => (3R)-3-Hydroxyoctadecanoyl-[acyl-carrier protein]. 3-Oxostearoyl-[acp] + NADPH + H+ <=> (3R)-3-Hydroxyoctadecanoyl-[acyl-carrier protein] + NADP+ (R07763, EC 1.1.1.100, 2.3.1.-). Catalysed by 3-oxoacyl-[acyl-carrier protein] reductase: BLIF_0117; fatty acid synthase, bacteria type: BLIF_1803.
(3R)-3-Hydroxyoctadecanoyl-[acyl-carrier protein] => (2E)-Octadecenoyl-[acp]. (3R)-3-Hydroxyoctadecanoyl-[acyl-carrier protein] <=> (2E)-Octadecenoyl-[acp] + H2O (R07764, EC 2.3.1.-). Catalysed by fatty acid synthase, bacteria type: BLIF_1803.
(2E)-Octadecenoyl-[acp] => Octadecanoyl-[acyl-carrier protein]. (2E)-Octadecenoyl-[acp] + NADH + H+ <=> Octadecanoyl-[acyl-carrier protein] + NAD+ (R07765, EC 2.3.1.-). Catalysed by fatty acid synthase, bacteria type: BLIF_1803.
Hexadecanoyl-[acp] => Palmitoyl-CoA. Hexadecanoyl-[acp] + CoA <=> Palmitoyl-CoA + Acyl-carrier protein (R10700, EC 2.3.1.-). Catalysed by fatty acid synthase, bacteria type: BLIF_1803.

Modules complete in this genome:
beta-Oxidation, acyl-CoA synthesis (M00086)
Fatty acid biosynthesis, elongation (M00083)
